Cysteine and methionine metabolism in Fusobacterium mortiferum
Subsystem of Fusobacterium_mortiferum (ChildrenGutMicrobialGEMs), a genome-scale metabolic model of Fusobacterium mortiferum. It holds 12 reactions.

reaction | equation | compartment | EC | gene rule | PMID
rxn00952: O-Acetyl-L-homoserine acetate-lyase (adding methanethiol) | O-Acetyl-L-homoserine + H2S => H+ + Acetate + Homocysteine | cytosol | 2.5.1.49 | - | -
rxn00693: 5-Methyltetrahydrofolate:L-homocysteine S-methyltransferase | Homocysteine + 5-Methyltetrahydrofolate <=> L-Methionine + Tetrahydrofolate | cytosol | 2.1.1.13 | - | -
rxn00126: ATP:L-methione S-adenosyltransferase | ATP + L-Methionine + H2O => PPi + Phosphate + S-Adenosyl-L-methionine | cytosol | 2.5.1.6 | - | -
rxn06077: L-methionine:oxidized-thioredoxin S-oxidoreductase | trdox + L-Methionine + H2O <=> trdrd + L-Methionine S-oxide | cytosol | 1.8.4.13 | - | -
rxn06078: O-Acetyl-L-homoserine acetate-lyase (adding methanethiol) | O-Acetyl-L-homoserine + H2S2O3 + trdrd => Acetate + trdox + Homocysteine + Sulfite | cytosol | 2.5.1.49 | - | -
rxn00649: O3-Acetyl-L-serine acetate-lyase (adding hydrogen sulfide) | H2S + O-Acetyl-L-serine => H+ + Acetate + L-Cysteine | cytosol | 2.5.1.47 | - | -
rxn00143: S-Adenosyl-L-homocysteine homocysteinylribohydrolase | H2O + S-Adenosyl-homocysteine <=> Adenine + S-Ribosylhomocysteine | cytosol | 3.2.2.9 | - | -
rxn01021: Methylthioadenosine methylthioribohydrolase | H2O + 5-Methylthioadenosine <=> Adenine + 5-Methylthio-D-ribose | cytosol | 3.2.2.16 | - | -
rxn02894: ATP:S5-methyl-5-thio-D-ribose 1-phosphotransferase | ATP + 5-Methylthio-D-ribose <=> ADP + methylthioribose-1-phosphate | cytosol | 2.7.1.100 | - | -
rxn03057: 5-Methylthio-5-deoxy-D-ribose-1-phosphate ketol-isomerase | methylthioribose-1-phosphate <=> methylthioribulose-1-phosphate | cytosol | 5.3.1.23 | - | -
rxn05957: O-Succinyl-L-homoserine succinate-lyase (adding cysteine) | H2S + O-Succinyl-L-homoserine => H+ + Homocysteine + Succinate | cytosol | 2.5.1.- | - | -
rxn00141: S-Adenosyl-L-homocysteine hydrolase | H2O + S-Adenosyl-homocysteine => Homocysteine + Adenosine | cytosol | 3.3.1.1 | unknown gene | -